blankName (saracardoso/Metabolic_Models): Acyl-CoA hydrolysis
Organism: Homo sapiens
62 reactions and 8 genes.

- H2O + propanoyl-CoA -> CoA + H+ + propanoate in the cytosol. MAR00154 (EC 3.1.2.2), encoded by ACOT7 or ACOT2 or ACOT9 or BAAT or ACOT4 or ACOT1 or ACOT6. PMID 11013297, 11013297.
- H2O + lauroyl-CoA -> CoA + H+ + lauric acid in the cytosol. MAR00189 (EC 3.1.2.2), encoded by ACOT7 or ACOT2 or BAAT or ACOT4 or ACOT1 or ACOT6. Closed in the default model.
- H2O + tridecanoyl-CoA -> CoA + H+ + tridecylic acid in the cytosol. MAR00193 (EC 3.1.2.2), encoded by ACOT7 or ACOT2 or BAAT or ACOT4 or ACOT1 or ACOT6. Closed in the default model.
- H2O + myristoyl-CoA -> CoA + H+ + myristic acid in the cytosol. MAR00197 (EC 3.1.2.2), encoded by ACOT7 or ACOT2 or BAAT or ACOT4 or ACOT1 or ACOT6. Closed in the default model.
- (9E)-tetradecenoyl-CoA + H2O -> (9E)-tetradecenoic acid + CoA + H+ in the cytosol. MAR00201 (EC 3.1.2.2), encoded by ACOT7 or ACOT2 or BAAT or ACOT4 or ACOT1 or ACOT6. Closed in the default model.
- (7Z)-tetradecenoyl-CoA + H2O -> (7Z)-tetradecenoic acid + CoA + H+ in the cytosol. MAR00206 (EC 3.1.2.2), encoded by ACOT7 or ACOT2 or BAAT or ACOT4 or ACOT1 or ACOT6. Closed in the default model.
- 5-tetradecenoyl-CoA + H2O -> CoA + H+ + physeteric acid in the cytosol. MAR00210 (EC 3.1.2.2), encoded by ACOT7 or ACOT2 or BAAT or ACOT4 or ACOT1 or ACOT6. Closed in the default model.
- H2O + pentadecanoyl-CoA -> CoA + H+ + pentadecylic acid in the cytosol. MAR00214 (EC 3.1.2.2), encoded by ACOT7 or ACOT2 or BAAT or ACOT4 or ACOT1 or ACOT6. Closed in the default model.
- H2O + palmitoyl-CoA -> CoA + H+ + palmitate in the cytosol. MAR00223 (EC 3.1.2.2), encoded by ACOT7 or ACOT2 or BAAT or ACOT4 or ACOT1 or ACOT6. Closed in the default model.
- H2O + palmitoleoyl-CoA -> CoA + H+ + palmitolate in the cytosol. MAR00230 (EC 3.1.2.2), encoded by ACOT7 or ACOT2 or BAAT or ACOT4 or ACOT1 or ACOT6. Closed in the default model.
- 7-hexadecenoyl-CoA + H2O -> 7-palmitoleic acid + CoA + H+ in the cytosol. MAR00234 (EC 3.1.2.2), encoded by ACOT7 or ACOT2 or BAAT or ACOT4 or ACOT1 or ACOT6. Closed in the default model.
- H2O + heptadecanoyl-CoA -> CoA + H+ + margaric acid in the cytosol. MAR00238 (EC 3.1.2.2), encoded by ACOT7 or ACOT2 or BAAT or ACOT4 or ACOT1 or ACOT6. Closed in the default model.
- (10Z)-heptadecenoyl-CoA + H2O -> (10Z)-heptadecenoic acid + CoA + H+ in the cytosol. MAR00242 (EC 3.1.2.2), encoded by ACOT7 or ACOT2 or BAAT or ACOT4 or ACOT1 or ACOT6. Closed in the default model.
- 9-heptadecenoyl-CoA + H2O -> 9-heptadecylenic acid + CoA + H+ in the cytosol. MAR00246 (EC 3.1.2.2), encoded by ACOT7 or ACOT2 or BAAT or ACOT4 or ACOT1 or ACOT6. Closed in the default model.
- H2O + stearoyl-CoA -> CoA + H+ + stearate in the cytosol. MAR00250 (EC 3.1.2.2), encoded by ACOT7 or ACOT2 or BAAT or ACOT4 or ACOT1 or ACOT6. PMID 10092594, 9153233, 16103133, 16940157, 16103133, 16940157, 10578051, 16103133, 16940157, 16103133, 16940157, 16103133, 16940157, 16940157. Closed in the default model.
- (13Z)-octadecenoyl-CoA + H2O -> (13Z)-octadecenoic acid + CoA + H+ in the cytosol. MAR00256 (EC 3.1.2.2), encoded by ACOT7 or ACOT2 or BAAT or ACOT4 or ACOT1 or ACOT6. Closed in the default model.
- cis-vaccenoyl-CoA + H2O -> cis-vaccenic acid + CoA + H+ in the cytosol. MAR00260 (EC 3.1.2.2), encoded by ACOT7 or ACOT2 or BAAT or ACOT4 or ACOT1 or ACOT6. Closed in the default model.
- H2O + oleoyl-CoA -> CoA + H+ + oleate in the cytosol. MAR00264 (EC 3.1.2.2), encoded by ACOT7 or ACOT2 or BAAT or ACOT4 or ACOT1 or ACOT6. Closed in the default model.
- (9E)-octadecenoyl-CoA + H2O -> CoA + elaidate + H+ in the cytosol. MAR00268 (EC 3.1.2.2), encoded by ACOT7 or ACOT2 or BAAT or ACOT4 or ACOT1 or ACOT6. Closed in the default model.
- (7Z)-octadecenoyl-CoA + H2O -> (7Z)-octadecenoic acid + CoA + H+ in the cytosol. MAR00272 (EC 3.1.2.2), encoded by ACOT7 or ACOT2 or BAAT or ACOT4 or ACOT1 or ACOT6. Closed in the default model.
- (6Z,9Z)-octadecadienoyl-CoA + H2O -> (6Z,9Z)-octadecadienoic acid + CoA + H+ in the cytosol. MAR00276 (EC 3.1.2.2), encoded by ACOT7 or ACOT2 or BAAT or ACOT4 or ACOT1 or ACOT6. Closed in the default model.
- H2O + nonadecanoyl-CoA -> CoA + H+ + nonadecylic acid in the cytosol. MAR00280 (EC 3.1.2.2), encoded by ACOT7 or ACOT2 or BAAT or ACOT4 or ACOT1 or ACOT6. Closed in the default model.
- eicosanoyl-CoA + H2O -> CoA + eicosanoate + H+ in the cytosol. MAR00284 (EC 3.1.2.2), encoded by ACOT7 or ACOT2 or BAAT or ACOT4 or ACOT1 or ACOT6. PMID 10092594, 9153233, 16103133, 16940157, 16103133, 16940157, 10578051, 16103133, 16940157, 16103133, 16940157, 16103133, 16940157, 16940157. Closed in the default model.
- (13Z)-eicosenoyl-CoA + H2O -> (13Z)-eicosenoic acid + CoA + H+ in the cytosol. MAR00290 (EC 3.1.2.2), encoded by ACOT7 or ACOT2 or BAAT or ACOT4 or ACOT1 or ACOT6. Closed in the default model.
- (11Z)-eicosenoyl-CoA + H2O -> cis-gondoic acid + CoA + H+ in the cytosol. MAR00294 (EC 3.1.2.2), encoded by ACOT7 or ACOT2 or BAAT or ACOT4 or ACOT1 or ACOT6. Closed in the default model.
- 9-eicosenoyl-CoA + H2O -> 9-eicosenoic acid + CoA + H+ in the cytosol. MAR00298 (EC 3.1.2.2), encoded by ACOT7 or ACOT2 or BAAT or ACOT4 or ACOT1 or ACOT6. Closed in the default model.
- (8Z,11Z)-eicosadienoyl-CoA + H2O -> 8,11-eicosadienoic acid + CoA + H+ in the cytosol. MAR00302 (EC 3.1.2.2), encoded by ACOT7 or ACOT2 or BAAT or ACOT4 or ACOT1 or ACOT6. Closed in the default model.
- (5Z,8Z,11Z)-eicosatrienoyl-CoA + H2O -> CoA + H+ + mead acid in the cytosol. MAR00306 (EC 3.1.2.2), encoded by ACOT7 or ACOT2 or BAAT or ACOT4 or ACOT1 or ACOT6. Closed in the default model.
- H2O + heneicosanoyl-CoA -> CoA + H+ + henicosanoic acid in the cytosol. MAR00310 (EC 3.1.2.2), encoded by ACOT7 or ACOT2 or BAAT or ACOT4 or ACOT1 or ACOT6. Closed in the default model.
- docosanoyl-CoA + H2O -> behenic acid + CoA + H+ in the cytosol. MAR00314 (EC 3.1.2.2), encoded by ACOT7 or ACOT2 or BAAT or ACOT4 or ACOT1 or ACOT6. PMID 10092594, 9153233, 16103133, 16940157, 16103133, 16940157, 10578051, 16103133, 16940157, 16103133, 16940157, 16103133, 16940157, 16940157. Closed in the default model.
- (13Z)-docosenoyl-CoA + H2O -> cis-erucic acid + CoA + H+ in the cytosol. MAR00320 (EC 3.1.2.2), encoded by ACOT7 or ACOT2 or BAAT or ACOT4 or ACOT1 or ACOT6. Closed in the default model.
- (11Z)-docosenoyl-CoA + H2O -> cis-cetoleic acid + CoA + H+ in the cytosol. MAR00324 (EC 3.1.2.2), encoded by ACOT7 or ACOT2 or BAAT or ACOT4 or ACOT1 or ACOT6. Closed in the default model.
- H2O + tricosanoyl-CoA -> CoA + H+ + tricosanoic acid in the cytosol. MAR00328 (EC 3.1.2.2), encoded by ACOT7 or ACOT2 or BAAT or ACOT4 or ACOT1 or ACOT6. Closed in the default model.
- H2O + tetracosanoyl-CoA -> CoA + H+ + lignocerate in the cytosol. MAR00332 (EC 3.1.2.2), encoded by ACOT7 or ACOT2 or BAAT or ACOT4 or ACOT1 or ACOT6. PMID 10092594, 9153233, 16103133, 16940157, 16103133, 16940157, 10578051, 16103133, 16940157, 16103133, 16940157, 16103133, 16940157, 16940157. Closed in the default model.
- (15Z)-tetracosenoyl-CoA + H2O -> CoA + H+ + nervonic acid in the cytosol. MAR00338 (EC 3.1.2.2), encoded by ACOT7 or ACOT2 or BAAT or ACOT4 or ACOT1 or ACOT6. Closed in the default model.
- H2O + hexacosanoyl-CoA -> cerotic acid + CoA + H+ in the cytosol. MAR00342 (EC 3.1.2.2), encoded by ACOT7 or ACOT2 or BAAT or ACOT4 or ACOT1 or ACOT6. Closed in the default model.
- H2O + hexacosenoyl-CoA -> CoA + H+ + ximenic acid in the cytosol. MAR00346 (EC 3.1.2.2), encoded by ACOT7 or ACOT2 or BAAT or ACOT4 or ACOT1 or ACOT6. Closed in the default model.
- H2O + linolenoyl-CoA -> CoA + H+ + linolenate in the cytosol. MAR00350 (EC 3.1.2.2), encoded by ACOT7 or ACOT2 or BAAT or ACOT4 or ACOT1 or ACOT6. Closed in the default model.
- (6Z,9Z,12Z,15Z)-octadecatetraenoyl-CoA + H2O -> CoA + H+ + stearidonic acid in the cytosol. MAR00354 (EC 3.1.2.2), encoded by ACOT7 or ACOT2 or BAAT or ACOT4 or ACOT1 or ACOT6. Closed in the default model.
- (8Z,11Z,14Z,17Z)-eicosatetraenoyl-CoA + H2O -> CoA + H+ + omega-3-arachidonic acid in the cytosol. MAR00358 (EC 3.1.2.2), encoded by ACOT7 or ACOT2 or BAAT or ACOT4 or ACOT1 or ACOT6. Closed in the default model.
- (5Z,8Z,11Z,14Z,17Z)-eicosapentaenoyl-CoA + H2O -> CoA + EPA + H+ in the cytosol. MAR00362 (EC 3.1.2.2), encoded by ACOT7 or ACOT2 or BAAT or ACOT4 or ACOT1 or ACOT6. Closed in the default model.
- (7Z,10Z,13Z,16Z,19Z)-docosapentaenoyl-CoA + H2O -> CoA + DPA + H+ in the cytosol. MAR00366 (EC 3.1.2.2), encoded by ACOT7 or ACOT2 or BAAT or ACOT4 or ACOT1 or ACOT6. Closed in the default model.
- (9Z,12Z,15Z,18Z,21Z)-tetracosapentaenoyl-CoA + H2O -> (9Z,12Z,15Z,18Z,21Z)-TPA + CoA + H+ in the cytosol. MAR00370 (EC 3.1.2.2), encoded by ACOT7 or ACOT2 or BAAT or ACOT4 or ACOT1 or ACOT6. Closed in the default model.
- (6Z,9Z,12Z,15Z,18Z,21Z)-tetracosahexaenoyl-CoA + H2O -> (6Z,9Z,12Z,15Z,18Z,21Z)-THA + CoA + H+ in the cytosol. MAR00374 (EC 3.1.2.2), encoded by ACOT7 or ACOT2 or BAAT or ACOT4 or ACOT1 or ACOT6. Closed in the default model.
- (4Z,7Z,10Z,13Z,16Z,19Z)-docosahexaenoyl-CoA + H2O -> CoA + DHA + H+ in the cytosol. MAR00378 (EC 3.1.2.2), encoded by ACOT7 or ACOT2 or BAAT or ACOT4 or ACOT1 or ACOT6. Closed in the default model.
- (11Z,14Z,17Z)-eicosatrienoyl-CoA + H2O -> (11Z,14Z,17Z)-eicosatrienoic acid + CoA + H+ in the cytosol. MAR00382 (EC 3.1.2.2), encoded by ACOT7 or ACOT2 or BAAT or ACOT4 or ACOT1 or ACOT6. Closed in the default model.
- 13,16,19-docosatrienoyl-CoA + H2O -> 13,16,19-docosatrienoic acid + CoA + H+ in the cytosol. MAR00386 (EC 3.1.2.2), encoded by ACOT7 or ACOT2 or BAAT or ACOT4 or ACOT1 or ACOT6. Closed in the default model.
- 10,13,16,19-docosatetraenoyl-CoA + H2O -> 10,13,16,19-docosatetraenoic acid + CoA + H+ in the cytosol. MAR00390 (EC 3.1.2.2), encoded by ACOT7 or ACOT2 or BAAT or ACOT4 or ACOT1 or ACOT6. Closed in the default model.
- 12,15,18,21-tetracosatetraenoyl-CoA + H2O -> 12,15,18,21-tetracosatetraenoic acid + CoA + H+ in the cytosol. MAR00394 (EC 3.1.2.2), encoded by ACOT7 or ACOT2 or BAAT or ACOT4 or ACOT1 or ACOT6. Closed in the default model.
- H2O + linoleoyl-CoA -> CoA + H+ + linoleate in the cytosol. MAR00398 (EC 3.1.2.2), encoded by ACOT7 or ACOT2 or BAAT or ACOT4 or ACOT1 or ACOT6. Closed in the default model.
- gamma-linolenoyl-CoA + H2O -> CoA + gamma-linolenate + H+ in the cytosol. MAR00402 (EC 3.1.2.2), encoded by ACOT7 or ACOT2 or BAAT or ACOT4 or ACOT1 or ACOT6. Closed in the default model.
- dihomo-gamma-linolenoyl-CoA + H2O -> CoA + dihomo-gamma-linolenate + H+ in the cytosol. MAR00406 (EC 3.1.2.2), encoded by ACOT7 or ACOT2 or BAAT or ACOT4 or ACOT1 or ACOT6. Closed in the default model.
- arachidonyl-CoA + H2O -> arachidonate + CoA + H+ in the cytosol. MAR00410 (EC 3.1.2.2), encoded by ACOT7 or ACOT2 or BAAT or ACOT4 or ACOT1 or ACOT6. Closed in the default model.
- (7Z,10Z,13Z,16Z)-docosatetraenoyl-CoA + H2O -> adrenic acid + CoA + H+ in the cytosol. MAR00414 (EC 3.1.2.2), encoded by ACOT7 or ACOT2 or BAAT or ACOT4 or ACOT1 or ACOT6. Closed in the default model.
- (9Z,12Z,15Z,18Z)-tetracosatetraenoyl-CoA + H2O -> (9Z,12Z,15Z,18Z)-TTA + CoA + H+ in the cytosol. MAR00418 (EC 3.1.2.2), encoded by ACOT7 or ACOT2 or BAAT or ACOT4 or ACOT1 or ACOT6. Closed in the default model.
- (6Z,9Z,12Z,15Z,18Z)-tetracosapentaenoyl-CoA + H2O -> (6Z,9Z,12Z,15Z,18Z)-TPA + CoA + H+ in the cytosol. MAR00422 (EC 3.1.2.2), encoded by ACOT7 or ACOT2 or BAAT or ACOT4 or ACOT1 or ACOT6. Closed in the default model.
- (4Z,7Z,10Z,13Z,16Z)-docosapentaenoyl-CoA + H2O -> (4Z,7Z,10Z,13Z,16Z)-DPA + CoA + H+ in the cytosol. MAR00426 (EC 3.1.2.2), encoded by ACOT7 or ACOT2 or BAAT or ACOT4 or ACOT1 or ACOT6. Closed in the default model.
- (11Z,14Z)-eicosadienoyl-CoA + H2O -> (11Z,14Z)-eicosadienoic acid + CoA + H+ in the cytosol. MAR00430 (EC 3.1.2.2), encoded by ACOT7 or ACOT2 or BAAT or ACOT4 or ACOT1 or ACOT6. Closed in the default model.
- (13Z,16Z)-docosadienoyl-CoA + H2O -> (13Z,16Z)-docosadienoic acid + CoA + H+ in the cytosol. MAR00434 (EC 3.1.2.2), encoded by ACOT7 or ACOT2 or BAAT or ACOT4 or ACOT1 or ACOT6. Closed in the default model.
- 10,13,16-docosatrienoyl-CoA + H2O -> 10,13,16-docosatriynoic acid + CoA + H+ in the cytosol. MAR00438 (EC 3.1.2.2), encoded by ACOT7 or ACOT2 or BAAT or ACOT4 or ACOT1 or ACOT6. Closed in the default model.
- acetyl-CoA + H2O -> acetate + CoA + H+ in the peroxisome. MAR03475 (EC 3.1.2.27), encoded by ACOT8. PMID 10092594, 16756494. Closed in the default model.
- formyl-CoA + H2O -> CoA + formate + H+ in the cytosol. MAR03477, no gene assigned. PMID 9166898.